Phenylalanine, tyrosine and tryptophan biosynthesis in Lacticaseibacillus rhamnosus
Subsystem of Lactobacillus rhamnosus strain GR-1 (Tjmoutinho/Lactobacillus), a genome-scale metabolic model of Lacticaseibacillus rhamnosus. It holds 6 reactions and 7 genes.
The model file names no subsystems; reactions are grouped by the subsystem or pathway that their identifiers have in BiGG, VMH, KEGG or MetaCyc, so a group may be only a fragment of its pathway.

1. L-arogenate:2-oxoglutarate aminotransferase (rxn01270_c), EC 2.6.1.57, 2.6.1.78
   Oxaloacetate + Pretyrosine <=> L-Aspartate + Prephenate  (cytosol)
   Genes: 47715_._331_._peg_._1051 or 47715_._331_._peg_._42

2. N-(5-Phospho-D-ribosyl)anthranilate:pyrophosphate phosphoribosyl-transferase (rxn00791_c), EC 2.4.2.18
   Anthranilate + PRPP => PPi + H+ + N-5-phosphoribosyl-anthranilate  (cytosol)
   Genes: 47715_._331_._peg_._267

3. N-(5-Phospho-beta-D-ribosyl)anthranilate ketol-isomerase (rxn02508_c), EC 5.3.1.24
   N-5-phosphoribosyl-anthranilate <=> 1-(2-carboxyphenylamino)-1-deoxyribulose 5-phosphate  (cytosol)
   Genes: 47715_._331_._peg_._269

4. 1-(2-Carboxyphenylamino)-1-deoxy-D-ribulose-5-phosphate carboxy-lyase(cyclizing) (rxn02507_c), EC 4.1.1.48
   H+ + 1-(2-carboxyphenylamino)-1-deoxyribulose 5-phosphate => H2O + CO2 + Indoleglycerol phosphate  (cytosol)
   Genes: 47715_._331_._peg_._268

5. (1S,2R)-1-C-(indol-3-yl)glycerol 3-phosphate D-glyceraldehyde-3-phosphate-lyase (rxn01682_c), EC 4.1.2.8, 4.2.1.20
   Indoleglycerol phosphate <=> Glyceraldehyde3-phosphate + indol  (cytosol)
   Genes: 47715_._331_._peg_._270 and 47715_._331_._peg_._271

6. L-serine hydro-lyase (adding indole; L-tryptophan-forming) (rxn00474_c), EC 4.2.1.122, 4.2.1.20
   L-Serine + indol => H2O + L-Tryptophan  (cytosol)
   Genes: 47715_._331_._peg_._270 and 47715_._331_._peg_._271

Genes: 47715_._331_._peg_._270, 47715_._331_._peg_._271, 47715_._331_._peg_._1051, 47715_._331_._peg_._42, 47715_._331_._peg_._269, 47715_._331_._peg_._267, 47715_._331_._peg_._268